Oxidative phosphorylation in Homo sapiens
Subsystem of blankName (saracardoso/Metabolic_Models), a genome-scale metabolic model of Homo sapiens. It holds 10 reactions and 100 genes.

1. MAR03975, EC 3.6.1.1
   H2O + PPi → H+ + 2 Pi  (endoplasmic reticulum)
   Genes: LHPP or PPA2 or PRUNE1 or PPA1
   Evidence: PMID 10542310, 16300924

2. MAR03977, EC 3.6.1.1
   H2O + PPi → H+ + 2 Pi  (cytosol)
   Genes: LHPP or PPA2 or PRUNE1 or PPA1
   Evidence: PMID 10542310, 16300924

3. MAR03979, EC 3.6.1.1
   H2O + PPi → H+ + 2 Pi  (peroxisome)
   Genes: LHPP or PPA2 or PRUNE1 or PPA1
   Evidence: PMID 10542310, 16300924

4. MAR06911, EC 1.5.5.1
   FADH2 + ubiquinone ⇌ FAD + ubiquinol  (mitochondria)
   Genes: ETFB or ETFA or SDHC or ETFDH

5. MAR06912, EC 3.6.1.1
   H2O + PPi → H+ + 2 Pi  (mitochondria)
   Genes: LHPP or PPA2 or PRUNE1 or PPA1
   Evidence: PMID 10542310, 16300924

6. MAR06916, EC 3.6.1.3, 3.6.1.5, 3.6.3.1, 3.6.3.10, 3.6.3.14, 3.6.3.8, 3.6.3.9, 3.6.4.3, 3.6.4.4, 3.6.4.6, 3.6.4.12, 3.6.4.13
   ADP [mitochondria] + Pi [mitochondria] + 3 H+ [inner mitochondria] → ATP [mitochondria] + 2 H+ [mitochondria] + H2O [mitochondria]
   Genes: ATP5F1D and ATP5F1B and ATP5PB and ATP5F1E and ATP5MC2 and ATP5F1A and ATP5MC3 and ATP5PF and ATP5MJ and ATP5MC1 and ATP5F1C and ATP5MG and ATP5PD and ATP5ME and ATP5MK and MT-ATP6 and MT-ATP8 and ATP5MF and ATP5PO
   Evidence: PMID 2687158

7. MAR06921, EC 1.6.5.3
   5 H+ [mitochondria] + NADH [mitochondria] + ubiquinone [mitochondria] → NAD+ [mitochondria] + ubiquinol [mitochondria] + 4 H+ [inner mitochondria]
   Genes: NDUFAB1 and NDUFS1 and NDUFB4 and NDUFB2 and NDUFB7 and NDUFC1 and NDUFS8 and NDUFS7 and NDUFB3 and NDUFA8 and NDUFA1 and NDUFA5 and NDUFA10 and NDUFA2 and NDUFB5 and NDUFA9 and NDUFB10 and NDUFS6 and NDUFB11 and NDUFB9 and NDUFC2 and NDUFS2 and NDUFV3 and NDUFS4 and NDUFB6 and NDUFB8 and NDUFV1 and NDUFS5 and NDUFA3 and NDUFA11 and NDUFV2 and NDUFB1 and NDUFA12 and NDUFA6 and NDUFA13 and COXFA4 and MT-ND6 and MT-ND2 and MT-ND5 and MT-ND3 and MT-ND4 and MT-ND1 and MT-ND4L and NDUFS3
   Evidence: PMID 8443209 Closed in the default model.

8. MAR06914, EC 1.9.3.1
   4 ferrocytochrome C [mitochondria] + 8 H+ [mitochondria] + O2 [mitochondria] → 4 ferricytochrome C [mitochondria] + 2 H2O [mitochondria] + 4 H+ [inner mitochondria]
   Genes: COX6A1 and COX7A2 and COX6B1 and COX7C and COX4I2 and COX4I1 and COX7B and COX5B and COX6A2 and COX6B2 and COX7A1 and COX6C and COX7B2 and COX8A and COX5A and COX8C and MT-CO2 and MT-CO1 and MT-CO3
   Evidence: PMID 3030416 Closed in the default model.

9. MAR06918, EC 1.10.2.2
   2 ferricytochrome C [mitochondria] + 2 H+ [mitochondria] + ubiquinol [mitochondria] → 2 ferrocytochrome C [mitochondria] + ubiquinone [mitochondria] + 4 H+ [inner mitochondria]
   Genes: UQCRC1 and UQCR11 and UQCRC2 and UQCRB and UQCRQ and UQCRFS1 and UQCRH and CYC1 and UQCR10 and MT-CYB
   Evidence: PMID 459885

10. CYOOm3i
   4 ferrocytochrome C [mitochondria] + 7.92 H+ [mitochondria] + O2 [mitochondria] → 4 ferricytochrome C [mitochondria] + 1.96 H2O [mitochondria] + 0.02 O2- [mitochondria] + 4 H+ [inner mitochondria]
   Genes: COX6A1 and COX7A2 and COX6B1 and COX7C and COX4I2 and COX4I1 and COX7B and COX5B and COX6A2 and COX6B2 and COX7A1 and COX6C and COX7B2 and COX8A and COX5A and COX8C and MT-CO2 and MT-CO1 and MT-CO3

Genes: LHPP, PPA2, PRUNE1, PPA1, ETFB, ETFA, SDHC, ETFDH, COX6A1, COX7A2, COX6B1, COX7C, COX4I2, COX4I1, COX7B, COX5B, COX6A2, COX6B2, COX7A1, COX6C, COX7B2, COX8A, COX5A, COX8C, MT-CO2, MT-CO1, MT-CO3, ATP5F1D, ATP5F1B, ATP5PB, ATP5F1E, ATP5MC2, ATP5F1A, ATP5MC3, ATP5PF, ATP5MJ, ATP5MC1, ATP5F1C, ATP5MG, ATP5PD, ATP5ME, ATP5MK, MT-ATP6, MT-ATP8, ATP5MF, ATP5PO, UQCRC1, UQCR11, UQCRC2, UQCRB, UQCRQ, UQCRFS1, UQCRH, CYC1, UQCR10, MT-CYB, NDUFAB1, NDUFS1, NDUFB4, NDUFB2, NDUFB7, NDUFC1, NDUFS8, NDUFS7, NDUFB3, NDUFA8, NDUFA1, NDUFA5, NDUFA10, NDUFA2, NDUFB5, NDUFA9, NDUFB10, NDUFS6, NDUFB11, NDUFB9, NDUFC2, NDUFS2, NDUFV3, NDUFS4, NDUFB6, NDUFB8, NDUFV1, NDUFS5, NDUFA3, NDUFA11, NDUFV2, NDUFB1, NDUFA12, NDUFA6, NDUFA13, COXFA4, MT-ND6, MT-ND2, MT-ND5, MT-ND3, MT-ND4, MT-ND1, MT-ND4L, NDUFS3